# Microbial metabolism in diverse environments - Escherichia coli O150:H5 SE15 (commensal) (part 1 of 2)
KEGG pathway ese01120
Organism: Escherichia coli O150:H5 SE15 (commensal) (Prokaryotes > Bacteria > Enterobacteria > Escherichia)
Derived from the reference map by orthology, which does not show that the pathway is active here.
Class: Pathway map

[Pentose phosphate pathway (Pentose phosphate cycle) (module M00004, complete in this genome)]
(1) beta-D-Glucose 6-phosphate <=> D-Glucono-1,5-lactone 6-phosphate. beta-D-Glucose 6-phosphate + NADP+ <=> D-Glucono-1,5-lactone 6-phosphate + NADPH + H+ (R02736, EC 1.1.1.363, 1.1.1.49). Catalysed by glucose-6-phosphate 1-dehydrogenase: ECSF_1710. Alternatively: beta-D-Glucose 6-phosphate + NAD+ <=> D-Glucono-1,5-lactone 6-phosphate + NADH + H+ (R10907, EC 1.1.1.363). Catalysed by glucose-6-phosphate 1-dehydrogenase: ECSF_1710.
(2) D-Glucono-1,5-lactone 6-phosphate <=> 6-Phospho-D-gluconate. D-Glucono-1,5-lactone 6-phosphate + H2O <=> 6-Phospho-D-gluconate (R02035, EC 3.1.1.31). Catalysed by 6-phosphogluconolactonase: ECSF_0693.
(3) 6-Phospho-D-gluconate <=> D-Ribulose 5-phosphate. 6-Phospho-D-gluconate + NADP+ <=> D-Ribulose 5-phosphate + CO2 + NADPH + H+ (R01528, EC 1.1.1.44). Catalysed by 6-phosphogluconate dehydrogenase: ECSF_1919. Alternatively: 6-Phospho-D-gluconate + NAD+ <=> D-Ribulose 5-phosphate + CO2 + NADH + H+ (R10221, EC 1.1.1.343). Catalysed by 6-phosphogluconate dehydrogenase: ECSF_1919.
(4) D-Ribulose 5-phosphate <=> D-Xylulose 5-phosphate (R01529, EC 5.1.3.1). Catalysed by ribulose-phosphate 3-epimerase: ECSF_3207.
(5) From the product of step 3: D-Ribulose 5-phosphate <=> D-Ribose 5-phosphate. D-Ribose 5-phosphate <=> D-Ribulose 5-phosphate (R01056, EC 5.3.1.6). Catalysed by ribose 5-phosphate isomerase A: ECSF_2707; ribose 5-phosphate isomerase B: ECSF_3971.
(6) D-Ribose 5-phosphate + D-Xylulose 5-phosphate <=> Sedoheptulose 7-phosphate + D-Glyceraldehyde 3-phosphate. Sedoheptulose 7-phosphate + D-Glyceraldehyde 3-phosphate <=> D-Ribose 5-phosphate + D-Xylulose 5-phosphate (R01641, EC 2.2.1.1). Catalysed by transketolase: ECSF_0521, ECSF_0522, ECSF_2317, ECSF_2733, ECSF_3672.
(7) Sedoheptulose 7-phosphate + D-Glyceraldehyde 3-phosphate <=> D-Erythrose 4-phosphate + D-Fructose 6-phosphate (R08575, EC 2.2.1.2). Catalysed by transaldolase: ECSF_0008, ECSF_2316.
(8) D-Erythrose 4-phosphate + D-Xylulose 5-phosphate <=> D-Fructose 6-phosphate + D-Glyceraldehyde 3-phosphate. D-Fructose 6-phosphate + D-Glyceraldehyde 3-phosphate <=> D-Erythrose 4-phosphate + D-Xylulose 5-phosphate (R01067, EC 2.2.1.1). Catalysed by transketolase: ECSF_0521, ECSF_0522, ECSF_2317, ECSF_2733, ECSF_3672.
(9) D-Fructose 6-phosphate <=> alpha-D-Glucose 6-phosphate. alpha-D-Glucose 6-phosphate <=> D-Fructose 6-phosphate (R13199, EC 5.3.1.9). Catalysed by glucose-6-phosphate isomerase: ECSF_3882.
(10) alpha-D-Glucose 6-phosphate <=> beta-D-Glucose 6-phosphate (R02739, EC 5.1.3.15, 5.3.1.9). Catalysed by glucose-6-phosphate 1-epimerase: ECSF_1641; glucose-6-phosphate isomerase: ECSF_3882.

[Lysine degradation, bacteria, L-lysine => succinate (module M00956, complete in this genome)]
(1) L-Lysine <=> Cadaverine. L-Lysine <=> Cadaverine + CO2 (R00462, EC 4.1.1.18). Catalysed by lysine decarboxylase: ECSF_0201, ECSF_4020.
(2) Cadaverine <=> 5-Aminopentanal. Cadaverine + 2-Oxoglutarate <=> 5-Aminopentanal + L-Glutamate (R12214, EC 2.6.1.82). Catalysed by putrescine aminotransferase: ECSF_2916.
(3) 5-Aminopentanal <=> 5-Aminopentanoate. 5-Aminopentanal + NAD+ + H2O <=> 5-Aminopentanoate + NADH + H+ (R12215, EC 1.2.1.19). Catalysed by aminobutyraldehyde dehydrogenase: ECSF_1368.
(4) 5-Aminopentanoate <=> 5-Oxopentanoate. 5-Aminopentanoate + 2-Oxoglutarate <=> 5-Oxopentanoate + L-Glutamate (R02274, EC 2.6.1.48). Catalysed by 4-aminobutyrate aminotransferase / (S)-3-amino-2-methylpropionate transaminase / 5-aminovalerate transaminase: ECSF_2459.
(5) 5-Oxopentanoate <=> Glutarate. 5-Oxopentanoate + NAD+ + H2O <=> Glutarate + NADH + H+ (R02401, EC 1.2.1.20). Catalysed by succinate-semialdehyde dehydrogenase / glutarate-semialdehyde dehydrogenase: ECSF_2458.
(6) Glutarate + 2-Oxoglutarate <=> (S)-2-Hydroxyglutarate + Succinate. Glutarate + 2-Oxoglutarate + Oxygen <=> (S)-2-Hydroxyglutarate + Succinate + CO2 (R12216, EC 1.14.11.64). Catalysed by glutarate dioxygenase: ECSF_2456.
(7) (S)-2-Hydroxyglutarate <=> 2-Oxoglutarate. (S)-2-Hydroxyglutarate + Quinone <=> 2-Oxoglutarate + Hydroquinone (R12217, EC 1.1.5.13). Catalysed by (S)-2-hydroxyglutarate dehydrogenase: ECSF_2457.

[Trans-cinnamate degradation, trans-cinnamate => acetyl-CoA (module M00545, complete in this genome)]
(1) trans-Cinnamate <=> cis-3-(3-Carboxyethenyl)-3,5-cyclohexadiene-1,2-diol. Reaction R06783. No gene is listed for this step.
(2) cis-3-(3-Carboxyethenyl)-3,5-cyclohexadiene-1,2-diol <=> trans-2,3-Dihydroxycinnamate. Reaction R06785. No gene is listed for this step.
(3) From the substrate of step 1: trans-Cinnamate => trans-3-Hydroxycinnamate. Reaction R06781. No gene is listed for this step.
(4) trans-3-Hydroxycinnamate <=> trans-2,3-Dihydroxycinnamate. trans-3-Hydroxycinnamate + Oxygen + NADH + H+ <=> trans-2,3-Dihydroxycinnamate + H2O + NAD+ (R06787, EC 1.14.13.127). Catalysed by 3-(3-hydroxy-phenyl)propionate hydroxylase: ECSF_0318.
(5) trans-2,3-Dihydroxycinnamate <=> 2-Hydroxy-6-ketononatrienedioate. trans-2,3-Dihydroxycinnamate + Oxygen <=> 2-Hydroxy-6-ketononatrienedioate (R06788, EC 1.13.11.16). Catalysed by 2,3-dihydroxyphenylpropionate 1,2-dioxygenase: ECSF_0319.
(6) 2-Hydroxy-6-ketononatrienedioate <=> 2-Hydroxy-2,4-pentadienoate. 2-Hydroxy-6-ketononatrienedioate + H2O <=> 2-Hydroxy-2,4-pentadienoate + Fumarate (R06789, EC 3.7.1.14). Catalysed by 2-hydroxy-6-oxonona-2,4-dienedioate hydrolase: ECSF_0320.
(7) 2-Hydroxy-2,4-pentadienoate <=> 4-Hydroxy-2-oxopentanoate. 2-Hydroxy-2,4-pentadienoate + H2O <=> 4-Hydroxy-2-oxopentanoate (R02601, EC 4.2.1.80). Catalysed by 2-keto-4-pentenoate hydratase: ECSF_0321.
(8) 4-Hydroxy-2-oxopentanoate <=> Acetaldehyde. Acetaldehyde + Pyruvate <=> 4-Hydroxy-2-oxopentanoate (R00750, EC 4.1.3.39). Catalysed by 4-hydroxy 2-oxovalerate aldolase: ECSF_0323.
(9) Acetaldehyde <=> Acetyl-CoA. Acetaldehyde + CoA + NAD+ <=> Acetyl-CoA + NADH + H+ (R00228, EC 1.2.1.10). Catalysed by aldehyde dehydrogenase: ECSF_2307; acetaldehyde dehydrogenase / alcohol dehydrogenase: ECSF_1221; acetaldehyde dehydrogenase: ECSF_0322.

[Methylcitrate cycle (module M00982, complete in this genome)]
(1) Oxaloacetate + Propanoyl-CoA <=> 2-Methylcitrate. 2-Methylcitrate + CoA <=> Propanoyl-CoA + Oxaloacetate + H2O (R00931, EC 2.3.3.5). Catalysed by 2-methylcitrate synthase: ECSF_0308.
(2) 2-Methylcitrate <=> 2-Methyl-trans-aconitate. Reaction R11263. No gene is listed for this step.
(3) 2-Methyl-trans-aconitate <=> (Z)-But-2-ene-1,2,3-tricarboxylate. Reaction R11264. No gene is listed for this step.
- Alternative to steps 2-3: 2-Methylcitrate <=> (Z)-But-2-ene-1,2,3-tricarboxylate. 2-Methylcitrate <=> (Z)-But-2-ene-1,2,3-tricarboxylate + H2O (R04424, EC 4.2.1.79). Catalysed by 2-methylcitrate dehydratase: ECSF_0309.
(4) (Z)-But-2-ene-1,2,3-tricarboxylate <=> (2S,3R)-3-Hydroxybutane-1,2,3-tricarboxylate. (2S,3R)-3-Hydroxybutane-1,2,3-tricarboxylate <=> (Z)-But-2-ene-1,2,3-tricarboxylate + H2O (R04425, EC 4.2.1.99). Catalysed by aconitate hydratase 2 / 2-methylisocitrate dehydratase: ECSF_0131; aconitate hydratase A / 2-methylisocitrate dehydratase: ECSF_1258.
(5) (2S,3R)-3-Hydroxybutane-1,2,3-tricarboxylate <=> Succinate. (2S,3R)-3-Hydroxybutane-1,2,3-tricarboxylate <=> Pyruvate + Succinate (R00409, EC 4.1.3.30). Catalysed by isocitrate/methylisocitrate lyase: ECSF_3865; methylisocitrate lyase: ECSF_0307.
(6) Succinate <=> Fumarate. Quinone + Succinate <=> Hydroquinone + Fumarate (R02164, EC 1.3.5.1). Catalysed by succinate dehydrogenase flavoprotein subunit: ECSF_0656; succinate dehydrogenase iron-sulfur subunit: ECSF_0657; succinate dehydrogenase cytochrome b subunit: ECSF_0654; succinate dehydrogenase membrane anchor subunit: ECSF_0655; succinate dehydrogenase flavoprotein subunit: ECSF_4044; succinate dehydrogenase iron-sulfur subunit: ECSF_4043; succinate dehydrogenase subunit C: ECSF_4042; succinate dehydrogenase subunit D: ECSF_4041.
(7) Fumarate <=> (S)-Malate. (S)-Malate <=> Fumarate + H2O (R01082, EC 4.2.1.2). Catalysed by fumarate hydratase D: ECSF_1535; fumarate hydratase, class I: ECSF_1473, ECSF_4001; fumarate hydratase, class II: ECSF_1472; fumarate hydratase E: ECSF_2726.
(8) (S)-Malate <=> Oxaloacetate. (S)-Malate + NAD+ <=> Oxaloacetate + NADH + H+ (R00342, EC 1.1.1.37). Catalysed by malate dehydrogenase: ECSF_3060. Alternatively: (S)-Malate + Quinone <=> Oxaloacetate + Hydroquinone (R00361, EC 1.1.5.4). Catalysed by malate dehydrogenase (quinone): ECSF_2092.

[Ascorbate degradation, ascorbate => D-xylulose-5P (module M00550, complete in this genome)]
(1) Ascorbate <=> L-Ascorbate 6-phosphate. Protein N(pi)-phospho-L-histidine + Ascorbate <=> Protein histidine + L-Ascorbate 6-phosphate (R07671, EC 2.7.1.194). Catalysed by ascorbate PTS system EIIA or EIIAB component: ECSF_4081, ECSF_4179; ascorbate PTS system EIIB component: ECSF_4080, ECSF_4180; ascorbate PTS system EIIC component: ECSF_4079, ECSF_4181.
(2) L-Ascorbate 6-phosphate <=> 3-Dehydro-L-gulonate 6-phosphate. L-Ascorbate 6-phosphate + H2O <=> 3-Dehydro-L-gulonate 6-phosphate (R07677, EC 3.1.1.-). Catalysed by L-ascorbate 6-phosphate lactonase: ECSF_4078.
(3) 3-Dehydro-L-gulonate 6-phosphate <=> L-Xylulose 5-phosphate. 3-Dehydro-L-gulonate 6-phosphate + H+ <=> L-Xylulose 5-phosphate + CO2 (R07125, EC 4.1.1.85). Catalysed by 3-dehydro-L-gulonate-6-phosphate decarboxylase: ECSF_3417, ECSF_4082.
(4) L-Xylulose 5-phosphate <=> L-Ribulose 5-phosphate. L-Ribulose 5-phosphate <=> L-Xylulose 5-phosphate (R03244, EC 5.1.3.22). Catalysed by L-ribulose-5-phosphate 3-epimerase: ECSF_3418, ECSF_4083.
(5) L-Ribulose 5-phosphate <=> D-Xylulose 5-phosphate (R05850, EC 5.1.3.4). Catalysed by L-ribulose-5-phosphate 4-epimerase: ECSF_0066, ECSF_3419, ECSF_4084.

[Galacturonate degradation, bacteria, galacturonate => pyruvate + glyceraldehyde-3P (module M00631, complete in this genome)]
(1) D-Galacturonate <=> D-Tagaturonate (R01983, EC 5.3.1.12). Catalysed by glucuronate isomerase: ECSF_2935.
(2) D-Tagaturonate <=> D-Altronate. D-Altronate + NAD+ <=> D-Tagaturonate + NADH + H+ (R02555, EC 1.1.1.58). Catalysed by tagaturonate reductase: ECSF_1419.
(3) D-Altronate <=> 2-Dehydro-3-deoxy-D-gluconate. D-Altronate <=> 2-Dehydro-3-deoxy-D-gluconate + H2O (R01540, EC 4.2.1.7). Catalysed by altronate hydrolase: ECSF_2934; altronate dehydratase large subunit: ECSF_0649.
(4) 2-Dehydro-3-deoxy-D-gluconate <=> 2-Dehydro-3-deoxy-6-phospho-D-gluconate. ATP + 2-Dehydro-3-deoxy-D-gluconate <=> ADP + 2-Dehydro-3-deoxy-6-phospho-D-gluconate (R01541, EC 2.7.1.45). Catalysed by 2-dehydro-3-deoxygluconokinase: ECSF_3354.
(5) 2-Dehydro-3-deoxy-6-phospho-D-gluconate <=> Pyruvate + D-Glyceraldehyde 3-phosphate. 2-Dehydro-3-deoxy-6-phospho-D-gluconate <=> D-Glyceraldehyde 3-phosphate + Pyruvate (R05605, EC 4.1.2.14). Catalysed by 2-dehydro-3-deoxyphosphogluconate aldolase / (4S)-4-hydroxy-2-oxoglutarate aldolase: ECSF_1708.

[Assimilatory sulfate reduction, sulfate => H2S (module M00176, complete in this genome)]
(1) Sulfate <=> Adenylyl sulfate. ATP + Sulfate <=> Diphosphate + Adenylyl sulfate (R00529, EC 2.7.7.4). Catalysed by sulfate adenylyltransferase subunit 1: ECSF_2547; sulfate adenylyltransferase subunit 2: ECSF_2548.
(2) Adenylyl sulfate <=> 3'-Phosphoadenylyl sulfate. ATP + Adenylyl sulfate <=> ADP + 3'-Phosphoadenylyl sulfate (R00509, EC 2.7.1.25). Catalysed by adenylylsulfate kinase: ECSF_2546.
(3) 3'-Phosphoadenylyl sulfate <=> Sulfite. Thioredoxin + 3'-Phosphoadenylyl sulfate <=> Thioredoxin disulfide + Sulfite + Adenosine 3',5'-bisphosphate (R02021, EC 1.8.4.8). Catalysed by phosphoadenosine phosphosulfate reductase: ECSF_2551.
(4) Sulfite <=> Hydrogen sulfide. Hydrogen sulfide + 3 NADP+ + 3 H2O <=> Sulfite + 3 NADPH + 3 H+ (R00858, EC 1.8.1.2). Catalysed by sulfite reductase (NADPH) flavoprotein alpha-component: ECSF_2553; sulfite reductase (NADPH) hemoprotein beta-component: ECSF_2552.

[Dissimilatory nitrate reduction, nitrate => ammonia (module M00530, complete in this genome)]
(1) Nitrate => Nitrite. Nitrite + Acceptor + H2O <=> Nitrate + Reduced acceptor (R00798, EC 1.7.99.-). Catalysed by nitrate reductase / nitrite oxidoreductase, alpha subunit: ECSF_1202, ECSF_1384; nitrate reductase / nitrite oxidoreductase, beta subunit: ECSF_1203, ECSF_1383; nitrate reductase gamma subunit: ECSF_1205, ECSF_1381; nitrate reductase (cytochrome): ECSF_2087; nitrate reductase (cytochrome), electron transfer subunit: ECSF_2084. Alternatively: Nitrate + Hydroquinone <=> Nitrite + Quinone + H2O (R09497, EC 1.7.5.1). Catalysed by nitrate reductase / nitrite oxidoreductase, alpha subunit: ECSF_1202, ECSF_1384; nitrate reductase / nitrite oxidoreductase, beta subunit: ECSF_1203, ECSF_1383; nitrate reductase gamma subunit: ECSF_1205, ECSF_1381. Alternatively: 2 Ferrocytochrome + Nitrate <=> 2 Ferricytochrome + Nitrite + H2O (R03071, EC 1.9.6.1). Catalysed by nitrate reductase (cytochrome): ECSF_2087.
(2) Nitrite <=> Ammonia. Ammonia + 3 NAD+ + 2 H2O <=> Nitrite + 3 NADH + 3 H+ (R00787, EC 1.7.1.15). Catalysed by nitrite reductase (NADH) large subunit: ECSF_3192; nitrite reductase (NADH) small subunit: ECSF_3193. Alternatively: Ammonia + 2 H2O + 6 Ferricytochrome c <=> Nitrite + 6 Ferrocytochrome c + 6 H+ (R05712, EC 1.7.2.2). Catalysed by nitrite reductase (cytochrome c-552): ECSF_3943.

[Phosphate acetyltransferase-acetate kinase pathway, acetyl-CoA => acetate (module M00579, complete in this genome)]
(1) Acetyl-CoA <=> Acetyl phosphate. Acetyl-CoA + Orthophosphate <=> CoA + Acetyl phosphate (R00230, EC 2.3.1.8). Catalysed by phosphate acetyltransferase: ECSF_2174.
(2) Acetyl phosphate <=> Acetate. ATP + Acetate <=> ADP + Acetyl phosphate (R00315, EC 2.7.2.1). Catalysed by acetate kinase: ECSF_2173.

[Reductive pentose phosphate cycle (Calvin cycle) (module M00165, partly present)]
(1) CO2 + D-Ribulose 1,5-bisphosphate <=> 3-Phospho-D-glycerate. Reaction R00024. No gene is listed for this step.
(2) 3-Phospho-D-glycerate <=> 3-Phospho-D-glyceroyl phosphate. ATP + 3-Phospho-D-glycerate <=> ADP + 3-Phospho-D-glyceroyl phosphate (R01512, EC 2.7.2.3). Catalysed by phosphoglycerate kinase: ECSF_2718.
(3) 3-Phospho-D-glyceroyl phosphate <=> D-Glyceraldehyde 3-phosphate. D-Glyceraldehyde 3-phosphate + Orthophosphate + NAD+ <=> 3-Phospho-D-glyceroyl phosphate + NADH + H+ (R01061, EC 1.2.1.12). Catalysed by glyceraldehyde 3-phosphate dehydrogenase (phosphorylating): ECSF_1344, ECSF_1640.
(4) D-Glyceraldehyde 3-phosphate <=> Glycerone phosphate (R01015, EC 5.3.1.1). Catalysed by triosephosphate isomerase (TIM): ECSF_3779.
(5) D-Glyceraldehyde 3-phosphate + Glycerone phosphate <=> D-Fructose 1,6-bisphosphate. D-Fructose 1,6-bisphosphate <=> Glycerone phosphate + D-Glyceraldehyde 3-phosphate (R01068, EC 4.1.2.13). Catalysed by fructose-bisphosphate aldolase, class II: ECSF_2717, ECSF_3494, ECSF_3495; fructose-bisphosphate aldolase, class I: ECSF_1979.
(6) D-Fructose 1,6-bisphosphate <=> D-Fructose 6-phosphate. D-Fructose 1,6-bisphosphate + H2O <=> D-Fructose 6-phosphate + Orthophosphate (R00762, EC 3.1.3.11). Catalysed by fructose-1,6-bisphosphatase II: ECSF_2727, ECSF_3785; fructose-1,6-bisphosphatase I: ECSF_4121.
(7) D-Fructose 6-phosphate + D-Glyceraldehyde 3-phosphate <=> D-Erythrose 4-phosphate + D-Xylulose 5-phosphate. Reaction R01067 (ECSF_0521, ECSF_0522, ECSF_2317, ECSF_2733, ECSF_3672), as in step 8 of module M00004.
(8) D-Erythrose 4-phosphate + Glycerone phosphate <=> Sedoheptulose 1,7-bisphosphate. Sedoheptulose 1,7-bisphosphate <=> Glycerone phosphate + D-Erythrose 4-phosphate (R01829, EC 4.1.2.13). Catalysed by fructose-bisphosphate aldolase, class II: ECSF_2717, ECSF_3494, ECSF_3495; fructose-bisphosphate aldolase, class I: ECSF_1979.
(9) From the product of step 7: D-Erythrose 4-phosphate + D-Fructose 6-phosphate <=> Sedoheptulose 7-phosphate + D-Glyceraldehyde 3-phosphate. Reaction R08575 (ECSF_0008, ECSF_2316), as in step 7 of module M00004.
(10) From the product of step 8: Sedoheptulose 1,7-bisphosphate <=> Sedoheptulose 7-phosphate. Reaction R01845. No gene is listed for this step.
(11) Sedoheptulose 7-phosphate + D-Glyceraldehyde 3-phosphate <=> D-Ribose 5-phosphate + D-Xylulose 5-phosphate. Reaction R01641 (ECSF_0521, ECSF_0522, ECSF_2317, ECSF_2733, ECSF_3672), as in step 6 of module M00004.
(12) D-Ribose 5-phosphate <=> D-Ribulose 5-phosphate. Reaction R01056 (ECSF_2707, ECSF_3971), as in step 5 of module M00004.
(13) From the product of step 11: D-Xylulose 5-phosphate <=> D-Ribulose 5-phosphate. Reaction R01529 (ECSF_3207), as in step 4 of module M00004.
(14) D-Ribulose 5-phosphate <=> D-Ribulose 1,5-bisphosphate. ATP + D-Ribulose 5-phosphate <=> ADP + D-Ribulose 1,5-bisphosphate (R01523, EC 2.7.1.19). Catalysed by phosphoribulokinase: ECSF_3182.

[Reductive citrate cycle (Arnon-Buchanan cycle) (module M00173, partly present)]
(1) Acetyl-CoA <=> Pyruvate. 2 Reduced ferredoxin + Acetyl-CoA + CO2 + 2 H+ <=> 2 Oxidized ferredoxin + Pyruvate + CoA (R01196, EC 1.2.7.1). Catalysed by pyruvate-ferredoxin/flavodoxin oxidoreductase: ECSF_1330. Alternatively: Pyruvate + CoA + Oxidized flavodoxin <=> Acetyl-CoA + CO2 + Reduced flavodoxin (R10866, EC 1.2.8.1). Catalysed by pyruvate-ferredoxin/flavodoxin oxidoreductase: ECSF_1330.
(2) Pyruvate <=> Phosphoenolpyruvate. ATP + Pyruvate + H2O <=> AMP + Phosphoenolpyruvate + Orthophosphate (R00199, EC 2.7.9.2). Catalysed by pyruvate, water dikinase: ECSF_1562.
(3) Phosphoenolpyruvate <=> Oxaloacetate. Orthophosphate + Oxaloacetate <=> H2O + Phosphoenolpyruvate + CO2 (R00345, EC 4.1.1.31). Catalysed by phosphoenolpyruvate carboxylase: ECSF_3817.
(4) Oxaloacetate <=> (S)-Malate. Reaction R00342 (ECSF_3060), as in step 8 of module M00982.
(5) (S)-Malate <=> Fumarate. Reaction R01082 (ECSF_1535, ECSF_1473, ECSF_4001, ECSF_1472, ECSF_2726), as in step 7 of module M00982.
(6) Fumarate <=> Succinate. Reaction R02164 (ECSF_0656, ECSF_0657, ECSF_0654, ECSF_0655, ECSF_4044, ECSF_4043, ECSF_4042, ECSF_4041), as in step 6 of module M00982.
(7) Succinate <=> Succinyl-CoA. ATP + Succinate + CoA <=> ADP + Orthophosphate + Succinyl-CoA (R00405, EC 6.2.1.5). Catalysed by succinyl-CoA synthetase alpha subunit: ECSF_0661, ECSF_3920; succinyl-CoA synthetase beta subunit: ECSF_0660, ECSF_3919.
(8) Succinyl-CoA <=> 2-Oxoglutarate. Reaction R01197. No gene is listed for this step.
(9) 2-Oxoglutarate <=> Isocitrate. Isocitrate + NADP+ <=> 2-Oxoglutarate + CO2 + NADPH + H+ (R00267, EC 1.1.1.42). Catalysed by isocitrate dehydrogenase: ECSF_1036.
(10) Isocitrate <=> cis-Aconitate. Isocitrate <=> cis-Aconitate + H2O (R01900, EC 4.2.1.3). Catalysed by aconitate hydratase: ECSF_0697, ECSF_1258; aconitate hydratase 2 / 2-methylisocitrate dehydratase: ECSF_0131.
(11) cis-Aconitate <=> Citrate. Citrate <=> cis-Aconitate + H2O (R01325, EC 4.2.1.3). Catalysed by aconitate hydratase: ECSF_0697, ECSF_1258; aconitate hydratase 2 / 2-methylisocitrate dehydratase: ECSF_0131.
(12) Citrate <=> (3S)-Citryl-CoA. Reaction R01322. No gene is listed for this step.
(13) (3S)-Citryl-CoA <=> Oxaloacetate + Acetyl-CoA. Reaction R00354. No gene is listed for this step.

[Lysine degradation, bacteria, L-lysine => glutarate => succinate/acetyl-CoA (module M00957, partly present)]
(1) L-Lysine <=> 5-Aminopentanamide. Reaction R00449. No gene is listed for this step.
(2) 5-Aminopentanamide <=> 5-Aminopentanoate. Reaction R02273. No gene is listed for this step.
(3) 5-Aminopentanoate <=> 5-Oxopentanoate. Reaction R02274 (ECSF_2459), as in step 4 of module M00956.
(4) 5-Oxopentanoate <=> Glutarate. Reaction R02401 (ECSF_2458), as in step 5 of module M00956.
(5) Glutarate + 2-Oxoglutarate <=> (S)-2-Hydroxyglutarate + Succinate. Reaction R12216 (ECSF_2456), as in step 6 of module M00956.
(6) (S)-2-Hydroxyglutarate <=> 2-Oxoglutarate. Reaction R12217 (ECSF_2457), as in step 7 of module M00956.
(7) From the product of step 4: Glutarate <=> Glutaryl-CoA. Reaction R13035. No gene is listed for this step.
(8) Glutaryl-CoA <=> Crotonoyl-CoA. Reaction R02488. No gene is listed for this step.
(9) Crotonoyl-CoA <=> (S)-3-Hydroxybutanoyl-CoA. (S)-3-Hydroxybutanoyl-CoA <=> Crotonoyl-CoA + H2O (R03026, EC 4.2.1.17). Catalysed by 3-hydroxyacyl-CoA dehydrogenase / enoyl-CoA hydratase / 3-hydroxybutyryl-CoA epimerase: ECSF_2217; 3-hydroxyacyl-CoA dehydrogenase / enoyl-CoA hydratase / 3-hydroxybutyryl-CoA epimerase / enoyl-CoA isomerase: ECSF_3703.
(10) (S)-3-Hydroxybutanoyl-CoA <=> Acetoacetyl-CoA. (S)-3-Hydroxybutanoyl-CoA + NAD+ <=> Acetoacetyl-CoA + NADH + H+ (R01975, EC 1.1.1.35). Catalysed by 3-hydroxyacyl-CoA dehydrogenase / enoyl-CoA hydratase / 3-hydroxybutyryl-CoA epimerase: ECSF_2217; 3-hydroxyacyl-CoA dehydrogenase / enoyl-CoA hydratase / 3-hydroxybutyryl-CoA epimerase / enoyl-CoA isomerase: ECSF_3703.
(11) Acetoacetyl-CoA <=> Acetyl-CoA. 2 Acetyl-CoA <=> CoA + Acetoacetyl-CoA (R00238, EC 2.3.1.16, 2.3.1.9). Catalysed by acetyl-CoA C-acetyltransferase: ECSF_2106, ECSF_2659; acetyl-CoA acyltransferase: ECSF_2218, ECSF_3702.

[Formaldehyde assimilation, ribulose monophosphate pathway (module M00345, partly present)]
(1) D-Ribulose 5-phosphate + Formaldehyde <=> D-arabino-Hex-3-ulose 6-phosphate. Reaction R05338. No gene is listed for this step.
(2) D-arabino-Hex-3-ulose 6-phosphate <=> D-Fructose 6-phosphate (R05339, EC 5.3.1.27). Catalysed by 6-phospho-3-hexuloisomerase: ECSF_3670.
(3) D-Fructose 6-phosphate <=> D-Fructose 1,6-bisphosphate. ATP + D-Fructose 6-phosphate <=> ADP + D-Fructose 1,6-bisphosphate (R00756, EC 2.7.1.11). Catalysed by 6-phosphofructokinase 1: ECSF_3776; 6-phosphofructokinase 2: ECSF_1585.
(4) D-Fructose 1,6-bisphosphate <=> D-Glyceraldehyde 3-phosphate. Reaction R01068 (ECSF_2717, ECSF_3494, ECSF_3495, ECSF_1979), as in step 5 of module M00165.

[Further reactions]
- Acetyl-CoA <=> Malonyl-CoA. ATP + Acetyl-CoA + HCO3- <=> ADP + Orthophosphate + Malonyl-CoA (R00742, EC 6.4.1.2). Catalysed by acetyl-CoA carboxylase, biotin carboxylase subunit: ECSF_3080; acetyl-CoA carboxylase carboxyl transferase subunit alpha: ECSF_0200; acetyl-CoA carboxylase carboxyl transferase subunit beta: ECSF_2193; acetyl-CoA carboxylase biotin carboxyl carrier protein: ECSF_3079.
- 3-Hydroxypropionyl-CoA <=> Propenoyl-CoA. 3-Hydroxypropionyl-CoA <=> Propenoyl-CoA + H2O (R03045, EC 4.2.1.17). Catalysed by 3-hydroxyacyl-CoA dehydrogenase / enoyl-CoA hydratase / 3-hydroxybutyryl-CoA epimerase: ECSF_2217; 3-hydroxyacyl-CoA dehydrogenase / enoyl-CoA hydratase / 3-hydroxybutyryl-CoA epimerase / enoyl-CoA isomerase: ECSF_3703.
- Propenoyl-CoA <=> Propanoyl-CoA. Propanoyl-CoA + NADP+ <=> Propenoyl-CoA + NADPH + H+ (R00919, EC 1.3.1.-). Catalysed by acrylyl-CoA reductase (NADPH): ECSF_3077.
- (R)-Methylmalonyl-CoA <=> Succinyl-CoA (R00833, EC 5.4.99.2). Catalysed by methylmalonyl-CoA mutase: ECSF_2710.
- Oxaloacetate + Acetyl-CoA <=> Citrate. Citrate + CoA <=> Acetyl-CoA + H2O + Oxaloacetate (R00351, EC 2.3.3.1, 2.3.3.5). Catalysed by citrate synthase: ECSF_0653; 2-methylcitrate synthase: ECSF_0308.
- Isocitrate <=> Oxalosuccinate. Isocitrate + NADP+ <=> Oxalosuccinate + NADPH + H+ (R01899, EC 1.1.1.42). Catalysed by isocitrate dehydrogenase: ECSF_1036.
- Oxalosuccinate <=> 2-Oxoglutarate. Oxalosuccinate <=> 2-Oxoglutarate + CO2 (R00268, EC 1.1.1.42). Catalysed by isocitrate dehydrogenase: ECSF_1036.
- 2-Oxoglutarate <=> L-Glutamate. L-Glutamate + NADP+ + H2O <=> 2-Oxoglutarate + Ammonia + NADPH + H+ (R00248, EC 1.4.1.13, 1.4.1.4). Catalysed by glutamate dehydrogenase (NADP+): ECSF_1622; glutamate synthase (NADPH) large chain: ECSF_3044; glutamate synthase (NADPH) small chain: ECSF_3045.
- L-Lysine <=> D-Lysine (R00460, EC 5.1.1.10). Catalysed by amino-acid racemase: ECSF_2655.
- 2-Oxoadipate <=> (R)-2-Hydroxyglutarate. 2-Oxoadipate + Oxygen <=> (R)-2-Hydroxyglutarate + CO2 (R13011, EC 1.13.11.93). Catalysed by 2-oxoadipate dioxygenase/decarboxylase: ECSF_1350.
- (R)-2-Hydroxyglutarate <=> 2-Oxoglutarate (R13036, EC 1.1.-.-). Catalysed by (R)-2-hydroxyglutarate dehydrogenase: ECSF_1547.
- Glycine <=> L-Serine. 5,10-Methylenetetrahydrofolate + Glycine + H2O <=> Tetrahydrofolate + L-Serine (R00945, EC 2.1.2.1). Catalysed by glycine hydroxymethyltransferase: ECSF_2389.
- Hydroxypyruvate <=> D-Glycerate. D-Glycerate + NAD+ <=> Hydroxypyruvate + NADH + H+ (R01388, EC 1.1.1.81). Catalysed by glyoxylate/hydroxypyruvate/2-ketogluconate reductase: ECSF_3388; glyoxylate/hydroxypyruvate reductase: ECSF_0932.
- D-Glycerate <=> 2-Phospho-D-glycerate. D-Glycerate + ATP <=> 2-Phospho-D-glycerate + ADP (R08572, EC 2.7.1.165). Catalysed by glycerate 2-kinase: ECSF_0476, ECSF_2960.
- 2-Phospho-D-glycerate <=> Phosphoenolpyruvate. 2-Phospho-D-glycerate <=> Phosphoenolpyruvate + H2O (R00658, EC 4.2.1.11). Catalysed by enolase 1/2/3: ECSF_2572.
- 5-Carboxy-2-pentenoyl-CoA <=> (3S)-3-Hydroxyadipyl-CoA. 5-Carboxy-2-pentenoyl-CoA + H2O <=> (3S)-3-Hydroxyadipyl-CoA (R06942, EC 4.2.1.17). Catalysed by 3-hydroxyacyl-CoA dehydrogenase / enoyl-CoA hydratase / 3-hydroxybutyryl-CoA epimerase: ECSF_2217; 3-hydroxyacyl-CoA dehydrogenase / enoyl-CoA hydratase / 3-hydroxybutyryl-CoA epimerase / enoyl-CoA isomerase: ECSF_3703.
- (3S)-3-Hydroxyadipyl-CoA <=> 3-Oxoadipyl-CoA. (3S)-3-Hydroxyadipyl-CoA + NAD+ <=> 3-Oxoadipyl-CoA + NADH + H+ (R06941, EC 1.1.1.35). Catalysed by 3-hydroxyacyl-CoA dehydrogenase / enoyl-CoA hydratase / 3-hydroxybutyryl-CoA epimerase: ECSF_2217; 3-hydroxyacyl-CoA dehydrogenase / enoyl-CoA hydratase / 3-hydroxybutyryl-CoA epimerase / enoyl-CoA isomerase: ECSF_3703.
- 3-Oxoadipyl-CoA <=> Succinyl-CoA. Succinyl-CoA + Acetyl-CoA <=> CoA + 3-Oxoadipyl-CoA (R00829, EC 2.3.1.16). Catalysed by acetyl-CoA acyltransferase: ECSF_2218, ECSF_3702.
- Acetate <=> Acetyl-CoA. ATP + Acetate + CoA <=> AMP + Diphosphate + Acetyl-CoA (R00235, EC 6.2.1.1). Catalysed by acetyl-CoA synthetase: ECSF_3942.
- CO2 <=> Formate. CO2 + Hydrogen <=> Formate (R12754, EC 1.17.98.5). Catalysed by formate dehydrogenase (hydrogenase) / hydrogen-dependent carbon dioxide reductase: ECSF_3958, ECSF_3959.
- 10-Formyltetrahydrofolate <=> 5,10-Methenyltetrahydrofolate. 5,10-Methenyltetrahydrofolate + H2O <=> 10-Formyltetrahydrofolate + H+ (R01655, EC 3.5.4.9). Catalysed by methylenetetrahydrofolate dehydrogenase (NADP+) / methenyltetrahydrofolate cyclohydrolase: ECSF_0492.
- 5,10-Methenyltetrahydrofolate <=> 5,10-Methylenetetrahydrofolate. 5,10-Methylenetetrahydrofolate + NADP+ <=> 5,10-Methenyltetrahydrofolate + NADPH (R01220, EC 1.5.1.5). Catalysed by methylenetetrahydrofolate dehydrogenase (NADP+) / methenyltetrahydrofolate cyclohydrolase: ECSF_0492.
- 5,10-Methylenetetrahydrofolate <=> 5-Methyltetrahydrofolate. 5-Methyltetrahydrofolate + NAD+ <=> 5,10-Methylenetetrahydrofolate + NADH + H+ (R07168, EC 1.5.1.54). Catalysed by methylenetetrahydrofolate reductase (NADH): ECSF_3803.
- (2R)-3-Sulfolactate <=> 3-Sulfopyruvate. (2R)-3-Sulfolactate + NAD+ <=> 3-Sulfopyruvate + NADH + H+ (R07136, EC 1.1.1.37). Catalysed by malate dehydrogenase: ECSF_3060.
- D-Galactonate <=> 2-Dehydro-3-deoxy-D-galactonate. D-Galactonate <=> 2-Dehydro-3-deoxy-D-galactonate + H2O (R03033, EC 4.2.1.6). Catalysed by galactonate dehydratase: ECSF_3536.
- L-Aspartate <=> 4-Phospho-L-aspartate. ATP + L-Aspartate <=> ADP + 4-Phospho-L-aspartate (R00480, EC 2.7.2.4). Catalysed by aspartate kinase: ECSF_3881; bifunctional aspartokinase / homoserine dehydrogenase 1: ECSF_0002; bifunctional aspartokinase / homoserine dehydrogenase 2: ECSF_3800.
- 4-Phospho-L-aspartate <=> L-Aspartate 4-semialdehyde. L-Aspartate 4-semialdehyde + Orthophosphate + NADP+ <=> 4-Phospho-L-aspartate + NADPH + H+ (R02291, EC 1.2.1.11). Catalysed by aspartate-semialdehyde dehydrogenase: ECSF_3254.
- 6-Phospho-D-gluconate <=> 2-Dehydro-3-deoxy-6-phospho-D-gluconate. 6-Phospho-D-gluconate <=> 2-Dehydro-3-deoxy-6-phospho-D-gluconate + H2O (R02036, EC 4.2.1.12). Catalysed by phosphogluconate dehydratase: ECSF_1709.
- Oxaloacetate <=> Phosphoenolpyruvate. ATP + Oxaloacetate <=> ADP + Phosphoenolpyruvate + CO2 (R00341, EC 4.1.1.49). Catalysed by phosphoenolpyruvate carboxykinase (ATP): ECSF_3225.
- (S)-Malate <=> Pyruvate + CO2. (S)-Malate + NADP+ <=> Pyruvate + CO2 + NADPH + H+ (R00216, EC 1.1.1.40). Catalysed by malate dehydrogenase (oxaloacetate-decarboxylating)(NADP+): ECSF_2315.
- Acetaldehyde <=> Acetate. Acetaldehyde + NADP+ + H2O <=> Acetate + NADPH + H+ (R00711, EC 1.2.1.-). Catalysed by aldehyde dehydrogenase: ECSF_3423.
- Ethylene glycol <=> Glycolaldehyde. Ethylene glycol + NAD+ <=> Glycolaldehyde + NADH + H+ (R01781, EC 1.1.1.77). Catalysed by lactaldehyde reductase: ECSF_2590.
- Glycolaldehyde <=> Glycolate. Glycolaldehyde + NAD+ + H2O <=> Glycolate + NADH + H+ (R01333, EC 1.2.1.21). Catalysed by lactaldehyde dehydrogenase / glycolaldehyde dehydrogenase: ECSF_1343.
- Glycolate <=> Glyoxylate. Glycolate + NADP+ <=> Glyoxylate + NADPH + H+ (R00465, EC 1.1.1.79). Catalysed by glyoxylate/hydroxypyruvate/2-ketogluconate reductase: ECSF_3388; glyoxylate/hydroxypyruvate reductase: ECSF_0932.
- Glycolate <=> Glyoxylate. Glycolate + Oxygen <=> Glyoxylate + Hydrogen peroxide (R00475, EC 1.1.3.15). Catalysed by glycolate dehydrogenase FAD-linked subunit: ECSF_2803; glycolate dehydrogenase FAD-binding subunit: ECSF_2802; glycolate dehydrogenase iron-sulfur subunit: ECSF_2801.
- Glycolate <=> Glyoxylate. Glycolate + Acceptor <=> Glyoxylate + Reduced acceptor (R00476, EC 1.1.99.14). Catalysed by glycolate dehydrogenase FAD-linked subunit: ECSF_2803; glycolate dehydrogenase FAD-binding subunit: ECSF_2802; glycolate dehydrogenase iron-sulfur subunit: ECSF_2801.
- Succinate + 2-Hydroxy-2,4-pentadienoate <=> 2-Hydroxy-6-oxonona-2,4-diene-1,9-dioate. 2-Hydroxy-2,4-pentadienoate + Succinate <=> 2-Hydroxy-6-oxonona-2,4-diene-1,9-dioate + H2O (R02603, EC 3.7.1.14). Catalysed by 2-hydroxy-6-oxonona-2,4-dienedioate hydrolase: ECSF_0320.
- (S)-Malate <=> Glyoxylate. (S)-Malate + CoA <=> Acetyl-CoA + H2O + Glyoxylate (R00472, EC 2.3.3.9). Catalysed by malate synthase: ECSF_2799, ECSF_3864.
- Pyruvate <=> Phosphoenolpyruvate. ATP + Pyruvate <=> ADP + Phosphoenolpyruvate (R00200, EC 2.7.1.40). Catalysed by pyruvate kinase: ECSF_1536, ECSF_1712.
- Pyruvate <=> Acetyl-CoA. Pyruvate + CoA + NAD+ <=> Acetyl-CoA + CO2 + NADH + H+ (R00209, EC 1.2.1.104). Catalysed by pyruvate dehydrogenase E1 component: ECSF_0127; dihydrolipoyl dehydrogenase: ECSF_0129, ECSF_3918; pyruvate dehydrogenase E2 component (dihydrolipoyllysine-residue acetyltransferase): ECSF_0128.
- Pyruvate <=> Acetyl-CoA. Acetyl-CoA + Formate <=> CoA + Pyruvate (R00212, EC 2.3.1.54). Catalysed by formate C-acetyltransferase: ECSF_0824, ECSF_2954.
- Succinate semialdehyde <=> Succinate. Succinate semialdehyde + NAD+ + H2O <=> Succinate + NADH + H+ (R00713, EC 1.2.1.16, 1.2.1.24). Catalysed by succinate-semialdehyde dehydrogenase / glutarate-semialdehyde dehydrogenase: ECSF_2458; succinate-semialdehyde dehydrogenase: ECSF_1423.
- Succinate semialdehyde <=> Succinate. Succinate semialdehyde + NADP+ + H2O <=> Succinate + NADPH + H+ (R00714, EC 1.2.1.16, 1.2.1.79). Catalysed by succinate-semialdehyde dehydrogenase / glutarate-semialdehyde dehydrogenase: ECSF_2458; succinate-semialdehyde dehydrogenase: ECSF_1423.
- L-Glutamate <=> L-Glutamine. 2 L-Glutamate + NADP+ <=> L-Glutamine + 2-Oxoglutarate + NADPH + H+ (R00114, EC 1.4.1.13). Catalysed by glutamate synthase (NADPH) large chain: ECSF_3044; glutamate synthase (NADPH) small chain: ECSF_3045.
